Generated from BioCyc Pathway/Genome Database (bernardnguyen/RetSynth): PWY-5971, PWY-5156, PWY-6113, PWY-6285, PWY-5994
Organism: an organism or community that the file does not name
11 reactions and 9 genes.

1. 3-oxo-palmitoyl-[acyl-carrier protein] reductase (RXN-9540), EC 1.1.1.100, 2.3.1.85, 2.3.1.86
   a 3-oxo-palmitoyl-[acp] + NADPH + H+ → a (3R)-3-hydroxypalmitoyl-[acp] + NADP+  (CCO-CYTOSOL)
   Genes: (rv2524c) or (HS09992) or (YPL231W) or (AT1G24360) or (G-12256) or (b1093)

2. 4.2.1.61-RXN (_4.2.1.61-RXN), EC 2.3.1.85, 2.3.1.86, 4.2.1.59
   a (3R)-3-hydroxypalmitoyl-[acp] → H2O + a trans hexadecenoyl-[acp]  (CCO-CYTOSOL)
   Genes: (rv2524c) or (YKL182W) or (HS09992) or () or (b0180) or (b0954)

3. 3.1.2.21-RXN (_3.1.2.21-RXN)
   a dodecanoyl-[acp] + H2O → a holo-[acyl-carrier protein] + laurate + H+  (CCO-CYTOSOL)

4. 3-oxo-octanoyl-[acyl-carrier protein] reductase (RXN-9524), EC 1.1.1.100, 2.3.1.85, 2.3.1.86
   a 3-oxo-octanoyl-[acp] + NADPH + H+ → a (3R)-3-hydroxyoctanoyl-[acp] + NADP+  (CCO-CYTOSOL)
   Genes: (rv2524c) or (HS09992) or (YPL231W) or (AT1G24360) or (G-12256) or (b1093)

5. 4.2.1.59-RXN (_4.2.1.59-RXN), EC 2.3.1.85, 2.3.1.86
   a (3R)-3-hydroxyoctanoyl-[acp] → a trans oct-2-enoyl-[acp] + H2O  (CCO-CYTOSOL)
   Genes: (YKL182W) or (rv2524c) or (HS09992) or () or (b0180) or (b0954)

6. (3R)-3-Hydroxydecanoyl-[acyl-carrier-protein]:NADP+ oxidoreductase (RXN-9528), EC 1.1.1.100, 2.3.1.85, 2.3.1.86
   a 3-oxo-decanoyl-[acp] + NADPH + H+ → a (3R)-3-hydroxydecanoyl-[acp] + NADP+  (CCO-CYTOSOL)
   Genes: (rv2524c) or (HS09992) or (YPL231W) or (AT1G24360) or (G-12256) or (b1093)

7. (3R)-3-Hydroxydodecanoyl-[acyl-carrier-protein]:NADP+ oxidoreductase (RXN-9532), EC 1.1.1.100, 2.3.1.85, 2.3.1.86
   a 3-oxo-dodecanoyl-[acp] + NADPH + H+ → a (3R)-3-hydroxydodecanoyl-[acp] + NADP+  (CCO-CYTOSOL)
   Genes: (rv2524c) or (HS09992) or (YPL231W) or (AT1G24360) or (G-12256) or (b1093)

8. (3R)-3-Hydroxytetradecanoyl-[acyl-carrier-protein]:NADP+ (RXN-9536), EC 1.1.1.100, 2.3.1.85, 2.3.1.86
   a 3-oxo-myristoyl-[acp] + NADPH + H+ → a (3R)-3-hydroxymyristoyl-[acp] + NADP+  (CCO-CYTOSOL)
   Genes: (rv2524c) or (HS09992) or (YPL231W) or (AT1G24360) or (G-12256) or (b1093)

9. (3R)-3-Hydroxypalmitoyl-[acyl-carrier-protein] hydro-lyase (RXN-9537), EC 2.3.1.85, 2.3.1.86, 4.2.1.59
   a (3R)-3-hydroxymyristoyl-[acp] → a trans tetradec-2-enoyl-[acp] + H2O  (CCO-CYTOSOL)
   Genes: (YKL182W) or (rv2524c) or (HS09992) or () or (b0180) or (b0954)

10. (3R)-3-Hydroxyhexanoyl-[acyl-carrier-protein]:NADP+ oxidoreductase (RXN-9518), EC 1.1.1.100, 2.3.1.85, 2.3.1.86
   a 3-oxo-hexanoyl-[acp] + NADPH + H+ → a (3R)-3-hydroxyhexanoyl-[acp] + NADP+  (CCO-CYTOSOL)
   Genes: (rv2524c) or (HS09992) or (YPL231W) or (AT1G24360) or (G-12256) or (b1093)

11. (3R)-3-Hydroxybutanoyl-[acyl-carrier-protein] hydro-lyase (RXN-9520), EC 2.3.1.85, 2.3.1.86, 4.2.1.59
   a (3R)-3-hydroxyhexanoyl-[acp] → a trans hex-2-enoyl-[acp] + H2O  (CCO-CYTOSOL)
   Genes: (YKL182W) or (rv2524c) or (HS09992) or () or (b0180) or (b0954)

Genes: YKL182W, rv2524c, HS09992, b0180, b0954, YPL231W, AT1G24360, G-12256, b1093